Streptomycin biosynthesis in Hungatella hathewayi
Subsystem of 154046.226 (emmamglass/ProbioticsAndWomensHealth), a genome-scale metabolic model of Hungatella hathewayi. It holds 7 reactions and 42 genes.
The model file names no subsystems; reactions are grouped by the subsystem or pathway that their identifiers have in BiGG, VMH, KEGG or MetaCyc, so a group may be only a fragment of its pathway.
The model names genes by KEGG entries, such as ssu:SSU05_0210. These are probably homologs, not this organism's own genes.

1. Hexokinase (rxn34232_c), EC 2.7.1.1, 2.7.1.2
   ATP + D-Glucose <-> D-glucose-6-phosphate + ADP + H+  (cytosol)
   Genes: ssu:SSU05_0210 or atm:ANT_08960 or nmk:CHR53_03970 or jal:BZG29_12375 or plw:D5F53_09795 or lgy:T479_08730 or plw:D5F53_09840 or upi:EJG51_007175 or lgz:NCTC10812_02243 or aza:AZKH_2682 or gym:GYMC10_4090 or rbn:RBXJA2T_07373 or hsc:HVS_15220 or mass:CR152_13790 or myl:C3E77_01360 or upv:EJN92_03410 or anr:Ana3638_03325 or cbe:Cbei_4565 or csh:Closa_0073 or ntr:B0W44_08980 or pbut:DTO10_14715 or aon:DEH84_11885

2. Dttp:Alpha-D-Glucose-1-Phosphate Thymidylyltransferase (rxn33715_c), EC 2.7.7.24
   TTP + Glucose-1-phosphate <-> PPi + dTDPglucose  (cytosol)
   Genes: csh:Closa_0399 or xyl:ET495_09035

3. Dtdp-Glucose 4,6-Dehydratase (rxn33182_c), EC 4.2.1.46
   dTDPglucose -> H2O + dTDP-4-oxo-6-deoxy-D-glucose  (cytosol)
   Genes: csh:Closa_0400

4. dTDP-4-dehydro-6-deoxy-D-glucose 3,5-epimerase (rxn02000_c), EC 5.1.3.13
   dTDP-4-oxo-6-deoxy-D-glucose <-> dTDP-4-oxo-L-rhamnose  (cytosol)
   Genes: ppsc:EHS13_08795 or csh:Closa_3805

5. Dtdp-4-Dehydrorhamnose Reductase (rxn32259_c), EC 1.1.1.133
   dTDP-4-oxo-L-rhamnose + NADPH + H+ <-> dTDP-rhamnose + NADP  (cytosol)
   Genes: csh:Closa_0657 or bprl:CL2_16890 or lacy:A4V08_24785

6. Myo-Inositol-1(Or 4)-Monophosphatase (rxn28001_c), EC 3.1.3.25
   Inositol 3-phosphate + H2O -> Phosphate + L-Inositol  (cytosol)
   Genes: lacy:A4V08_00195

7. myo-Inositol:NAD+ 2-oxidoreductase (rxn00879_c), EC 1.1.1.18
   NAD + L-Inositol <-> 2-Inosose + NADH + H+  (cytosol)
   Genes: nag:AArcMg_1249 or and:GRQ40_11140 or kol:Kole_0987 or pchi:PC41400_10920 or tpy:CQ11_06890 or psyh:D0S48_10475 or buq:AC233_12555 or muh:HYN43_022425 or ocn:CUC15_16785 or clo:HMPREF0868_0020 or puf:UFO1_4613

Genes: ssu:SSU05_0210, atm:ANT_08960, nmk:CHR53_03970, jal:BZG29_12375, plw:D5F53_09795, lgy:T479_08730, plw:D5F53_09840, upi:EJG51_007175, lgz:NCTC10812_02243, aza:AZKH_2682, gym:GYMC10_4090, rbn:RBXJA2T_07373, hsc:HVS_15220, mass:CR152_13790, myl:C3E77_01360, upv:EJN92_03410, anr:Ana3638_03325, cbe:Cbei_4565, csh:Closa_0073, ntr:B0W44_08980, pbut:DTO10_14715, aon:DEH84_11885, csh:Closa_0657, bprl:CL2_16890, lacy:A4V08_24785, nag:AArcMg_1249, and:GRQ40_11140, kol:Kole_0987, pchi:PC41400_10920, tpy:CQ11_06890, psyh:D0S48_10475, buq:AC233_12555, muh:HYN43_022425, ocn:CUC15_16785, clo:HMPREF0868_0020, puf:UFO1_4613, ppsc:EHS13_08795, csh:Closa_3805, csh:Closa_0400, csh:Closa_0399, xyl:ET495_09035, lacy:A4V08_00195